Peptidoglycan biosynthesis in an organism or community that the file does not name
Subsystem of bin28.mdl (vicru93/Community-scale-metabolic-modelling-in-AD), a genome-scale metabolic model of an organism or community that the file does not name. It holds 8 reactions and 12 genes.
The model file names no subsystems; reactions are grouped by the subsystem or pathway that their identifiers have in BiGG, VMH, KEGG or MetaCyc, so a group may be only a fragment of its pathway.

reaction | equation | compartment | EC | gene rule | PMID
rxn03141_c0: UDP-N-acetylmuramoyl-L-alanyl-D-glutamyl-L-lysine:alanyl-D-alanine | ATP + Ala-Ala + UDP-N-acetylmuramoyl-L-alanyl-gamma-D-glutamyl-L-lysine -> ADP + Phosphate + H+ + UDPMurAc(oyl-L-Ala-D-gamma-Glu-L-Lys-D-Ala-D-Ala) | cytosol | 6.3.2.10 | bin28.fa_assembly.RAST.CDS.3687_mRNA and bin28.fa_assembly.RAST.CDS.3687 | -
rxn03903_c0: UDPMurAc(oyl-L-Ala-D-gamma-Glu-L-Lys-D-Ala-D-Ala):undecaprenyl-phosphate phospho-N-acetylmuramoyl-pentapeptide-transferase | Undecaprenylphosphate + UDPMurAc(oyl-L-Ala-D-gamma-Glu-L-Lys-D-Ala-D-Ala) <-> UMP + MurAc(oyl-L-Ala-D-gamma-Glu-L-Lys-D-Ala-D-Ala)-diphospho- undecaprenol | cytosol | 2.7.8.13 | bin28.fa_assembly.RAST.CDS.3688 and bin28.fa_assembly.RAST.CDS.3688_mRNA | -
rxn03904_c0: UDP-N-acetylmuramoyl-L-alanyl-gamma-D-glutamyl-meso-2,6-diaminopimeloyl-D-alanyl-D-alanine:undecaprenyl-phosphate phospho-N-acetylmuramoyl-pentapeptide-transferase | Undecaprenylphosphate + UDP-N-acetylmuramoyl-L-alanyl-D-glutamyl-6-carboxy-L-lysyl-D-alanyl- D-alanine <-> UMP + Undecaprenyl-diphospho-N-acetylmuramoyl-L-alanyl-D-glutamyl-meso-2-6-diaminopimeloyl-D-alanyl-D-alanine | cytosol | 2.7.8.13 | bin28.fa_assembly.RAST.CDS.3688 and bin28.fa_assembly.RAST.CDS.3688_mRNA | -
rxn03408_c0: UDP-N-acetyl-D-glucosamine:undecaprenyl-diphospho-N-acetylmuramoyl-L-alanyl-gamma-D-glutamyl-meso-2,6-diaminopimeloyl-D-alanyl-D-alanine 4-beta-N-acetylglucosaminlytransferase | UDP-N-acetylglucosamine + Undecaprenyl-diphospho-N-acetylmuramoyl-L-alanyl-D-glutamyl-meso-2-6-diaminopimeloyl-D-alanyl-D-alanine <-> UDP + Undecaprenyl-diphospho-N-acetylmuramoyl--N-acetylglucosamine-L-ala-D-glu-meso-2-6-diaminopimeloyl-D-ala-D-ala | cytosol | 2.4.1.227 | bin28.fa_assembly.RAST.CDS.3433_mRNA and bin28.fa_assembly.RAST.CDS.3433 | -
rxn03409_c0: Undecaprenyl-diphospho-N-acetylmuramoyl-(N-acetylglucosamine)- | ATP + NH3 + Undecaprenyl-diphospho-N-acetylmuramoyl--N-acetylglucosamine-L-ala-D-glu-meso-2-6-diaminopimeloyl-D-ala-D-ala -> ADP + Phosphate + H+ + Undecaprenyl-diphospho-N-acetylmuramoyl-(N-acetylglucosamine)-L-alanyl-D-glutaminyl-meso-2,6-diaminopimeloyl-D-alanyl-D-alanine | cytosol | 6.3.1.2 | bin28.fa_assembly.RAST.CDS.555_mRNA and bin28.fa_assembly.RAST.CDS.555 | -
rxn03933_c0: UDP-N-acetyl-D-glucosamine:N-acetyl-alpha-D-muramyl(oyl-L-Ala-gamma-D-Glu-L-Lys-D-Ala-D-Ala)-diphosphoundecaprenol 4-beta-N-acetylglucosaminlytransferase | UDP-N-acetylglucosamine + MurAc(oyl-L-Ala-D-gamma-Glu-L-Lys-D-Ala-D-Ala)-diphospho- undecaprenol <-> UDP + Undecaprenyl-diphospho-N-acetylmuramoyl-(N-acetylglucosamine)-L-alanyl-gamma-D-glutamyl-L-lysyl-D-alanyl-D-alanine | cytosol | 2.4.1.227 | bin28.fa_assembly.RAST.CDS.3433_mRNA and bin28.fa_assembly.RAST.CDS.3433 | -
rxn03407_c0: Undecaprenyl-diphospho-N-acetylmuramoyl-(N-acetylglucosamine)-L-alanyl-gamma-D-glutamyl-L-lysyl-D-alanyl-D-alanine:ammonia ligase (ADP-forming) | ATP + NH3 + Undecaprenyl-diphospho-N-acetylmuramoyl-(N-acetylglucosamine)-L-alanyl-gamma-D-glutamyl-L-lysyl-D-alanyl-D-alanine -> ADP + Phosphate + H+ + Undecaprenyl-diphospho-N-acetylmuramoyl-(N-acetylglucosamine)-L-alanyl-D-isoglutaminyl-L-lysyl-D-alanyl-D-alanine | cytosol | 6.3.5.- | bin28.fa_assembly.RAST.CDS.555_mRNA and bin28.fa_assembly.RAST.CDS.555 | -
rxn03901_c0: Undecaprenyl-diphosphate phosphohydrolase | H2O + Bactoprenyl diphosphate -> Phosphate + 2 H+ + Undecaprenylphosphate | cytosol | 3.6.1.27 | bin28.fa_assembly.RAST.CDS.2595 and bin28.fa_assembly.RAST.CDS.2363_mRNA and bin28.fa_assembly.RAST.CDS.2363 and bin28.fa_assembly.RAST.CDS.2595_mRNA | -